Fructose and mannose metabolism in Escherichia coli EC4013
Subsystem of AGORA2 Escherichia coli EC4013, a genome-scale metabolic model of Escherichia coli EC4013, version 2.01. It holds 33 reactions and 58 genes.

reaction | equation | compartment | EC | gene rule | PMID
ADTLOR: Alditol:NADP+ 1-oxidoreductase | Glycitol + NADP+ ⇌ Aldose + H+ + NADPH | cytosol | - | WP_001186359.1 | -
ALDTLOR: Alditol:NAD+ 1-oxidoreductase | Glycitol + NAD+ ⇌ Aldose + H+ + NADH | cytosol | - | WP_001186359.1 | -
AGOR: alpha-D-Glucose:NADP+ 1-oxidoreductase | NADP+ + D-glucitol ⇌ D-glucose + H+ + NADPH | cytosol | - | WP_001186359.1 | -
XYLI2: xylose isomerase | D-glucose ⇌ D-Fructose | cytosol | 5.3.1.5 | (WP_001149589.1 or ECEC4013_RS03495) or (WP_000789986.1 or ECEC4013_RS00975) | -
DF2PP: D-Fructose 2-phosphate phosphatase | beta-D-Fructose 2-phosphate + H2O ⇌ D-Fructose + H+ + phosphate | cytosol | - | WP_001302045.1 | -
HEX7: Hexokinase (D-Fructose:ATP) | ATP + D-Fructose → ADP + D-Fructose 6-phosphate + H+ | cytosol | 2.7.1.1, 2.7.1.4 | - | -
ADP1P: ADP:D-fructose-6-phosphate 1-phosphotransferase | ADP + D-Fructose 6-phosphate ⇌ AMP + D-Fructose 1,6-bisphosphate + H+ | cytosol | - | WP_001300603.1 or ECEC4013_RS02425 or WP_000621641.1 | -
M1PD: mannitol-1-phosphate 5-dehydrogenase | D-Mannitol 1-phosphate + NAD+ ⇌ D-Fructose 6-phosphate + H+ + NADH | cytosol | 1.1.1.17 | (ECEC4013_RS03375 or WP_071525045.1 or WP_000645404.1) or (ECEC4013_RS03375 or WP_071525045.1 or WP_000645404.1) | -
MAN6PI: Mannose-6-Phosphate Isomerase | D-Mannose 6-phosphate ⇌ D-Fructose 6-phosphate | cytosol | 5.3.1.8 | ECEC4013_RS11190 or ECEC4013_RS11100 or ECEC4013_RS13635 or WP_001170658.1 | -
SBTPD: sorbitol-6-phosphate dehydrogenase | NAD+ + D-Sorbitol 6-phosphate ⇌ D-Fructose 6-phosphate + H+ + NADH | cytosol | 1.1.1.140 | (ECEC4013_RS07785 or WP_001195421.1 or ECEC4013_RS01000) or (ECEC4013_RS07785 or ECEC4013_RS01000 or WP_001195421.1) | -
KHK: Ketohexokinase | ATP + D-Fructose → ADP + D-Fructose 1-phosphate + H+ | cytosol | 2.7.1.3 | ECEC4013_RS01235 | -
FBA2: D-Fructose 1-Phosphate D-Glyceraldehyde-3-Phosphate-Lyase | D-Fructose 1-phosphate ⇌ Dihydroxyacetone phosphate + D-Glyceraldehyde | cytosol | 4.1.2.13 | (ECEC4013_RS06650 or ECEC4013_RS30880) or WP_000440791.1 | -
FCLPA: L-fuculose 1-phosphate aldolase | L-Fuculose 1-phosphate ⇌ Dihydroxyacetone phosphate + (S)-lactaldehyde | cytosol | 4.1.2.17 | ECEC4013_RS07310 or ECEC4013_RS05690 | -
RMPA: Rhamnulose-1-phosphate aldolase | L-Rhamnulose 1-phosphate ⇌ Dihydroxyacetone phosphate + (S)-lactaldehyde | cytosol | 4.1.2.19 | WP_001179721.1 or ECEC4013_RS01610 | -
TRIOK: Triokinase | ATP + D-Glyceraldehyde → ADP + Glyceraldehyde 3-phosphate + H+ | cytosol | 2.7.1.28 | WP_001301934.1 or ECEC4013_RS20870 or WP_000706350.1 | -
AMPGPH: alpha-D-mannosyl-3-phosphoglycerate phosphohydrolase | 2-(alpha-D-Mannosyl)-3-phosphoglycerate + H2O ⇌ H+ + 2(alpha-D-Mannosyl)-D-glycerate + phosphate | cytosol | - | WP_001303848.1 | -
ETLPT: ATP:erythritol 4-phosphotransferase | ATP + Erythritol ⇌ ADP + D-Erythritol 4-phosphate | cytosol | - | WP_000136788.1 or ECEC4013_RS01490 | -
FBP26: Fructose-2, 6-Bisphosphate 2-Phosphatase | beta-D-fructofuranose 2,6-bisphosphate(4-) + H2O → D-Fructose 6-phosphate + phosphate | cytosol | 3.1.3.46 | ECEC4013_RS21050 | -
FCI: L-fucose isomerase | L-fucose ⇌ L-fuculose | cytosol | 5.3.1.25 | WP_001033899.1 or ECEC4013_RS07300 | -
FCLK: L-fuculokinase | ATP + L-fuculose → ADP + L-Fuculose 1-phosphate + H+ | cytosol | 2.7.1.51 | WP_000808390.1 or ECEC4013_RS07295 | -
FK: Fucokinase | ATP + L-fucose → ADP + L-Fucose 1-phosphate + H+ | cytosol | 2.7.1.52 | ECEC4013_RS10255 or WP_000091263.1 | -
HEX4: Hexokinase (D-Mannose:ATP) | ATP + D-Mannose → ADP + H+ + D-Mannose 6-phosphate | cytosol | 2.7.1.1, 2.7.1.7 | - | -
PMANM: Phosphomannomutase | D-Mannose 1-phosphate ⇌ D-Mannose 6-phosphate | cytosol | 5.4.2.8 | ECEC4013_RS0127110 or ECEC4013_RS11195 | -
MAN1PT2: Mannose-1-Phosphate Guanylyltransferase (GDP) | GDP + H+ + D-Mannose 1-phosphate → GDP-alpha-D-mannose(2-) + phosphate | cytosol | 2.7.7.22 | (ECEC4013_RS11190 or ECEC4013_RS11100) or (ECEC4013_RS11100 or ECEC4013_RS11190) | -
GMAND: GDP-D-Mannose Dehydratase | GDP-alpha-D-mannose(2-) → GDP-4-dehydro-6-deoxy-alpha-D-mannose(2-) + H2O | cytosol | 4.2.1.47 | WP_000169624.1 or ECEC4013_RS11175 or ECEC4013_RS11080 or WP_000048190.1 | -
GFUCS: GDP-L-Fucose Synthase | GDP-4-dehydro-6-deoxy-alpha-D-mannose(2-) + H+ + NADPH → GDP-L-fucose(2-) + NADP+ | cytosol | 1.1.1.271 | ECEC4013_RS11085 or ECEC4013_RS11180 | -
MANA4: Alpha-galactosidase (EC 3.2.1.22) | H2O + mannotriose (beta-1,4) ⇌ D-Galactose + Melibiose | cytosol | 3.2.1.22 | ECEC4013_RS00425 | -
MNLP: mannitol 1 phosphatase | H2O + D-Mannitol 1-phosphate → D-Mannitol + phosphate | cytosol | - | ECEC4013_RS18105 | -
RMI: L-rhamnose isomerase | L-Rhamnose ⇌ L-Rhamnulose | cytosol | 5.3.1.14 | (ECEC4013_RS01605 or WP_001301857.1) or (ECEC4013_RS01605 or WP_001301857.1) | -
RMK: rhamnulokinase | ATP + L-Rhamnulose → ADP + H+ + L-Rhamnulose 1-phosphate | cytosol | 2.7.1.5 | ECEC4013_RS01600 or WP_000144081.1 | -
SCALDOR: salicylaldehyde:NAD+ oxidoreductase | H2O + NAD+ + Salicylaldehyde ⇌ 2 H+ + NADH + Salicylic acid, o-Hydroxybenzoic acid | cytosol | - | ECEC4013_RS04350 or WP_000799956.1 | -
SRBL1PR: L-sorbose 1-phosphate reductase | NADPH + L-Sorbose 1-phosphate ⇌ NADP+ + D-Sorbitol 6-phosphate | cytosol | 1.1.1.- | ECEC4013_RS01025 or WP_000858545.1 | -
XYLOR: Xylitol:NADP+ oxidoreductase | NADP+ + xylitol ⇌ H+ + NADPH + aldehydo-D-xylose | cytosol | 1.1.1.179 | WP_001186359.1 | -